EMBL GEMs Cutibacterium avidum 44067: Glycine, serine, alanine, and threonine metabolism
Organism: Cutibacterium avidum 44067
4 reactions and 3 genes.
The model file names no subsystems; reactions are grouped by the subsystem or pathway that their identifiers have in BiGG, VMH, KEGG or MetaCyc, so a group may be only a fragment of its pathway.

reaction | equation | compartment | EC | gene rule | PMID
Glycine C acetyltransferase  irreversible | L-2-Amino-3-oxobutanoate + CoA → Acetyl-CoA + Glycine | cytosol | 2.3.1.37 | PALO_RS08650 [WP_036902253_1] | -
HSDx | L-Homoserine + NAD+ ⇌ L-Aspartate 4-semialdehyde + H+ + NADH | cytosol | 1.1.1.3 | PALO_RS04705 [WP_015582625_1] | -
L-allo-Threonine Aldolase | L-Allo-threonine → Acetaldehyde + Glycine | cytosol | 4.1.2.5 | PALO_RS08765 [WP_004810625_1] | -
Threonine aldolase | L-Threonine → Acetaldehyde + Glycine | cytosol | 4.1.2.5 | PALO_RS08765 [WP_004810625_1] | -